AGORA2 Moraxella catarrhalis BC7: Lipopolysaccharide biosynthesis
Organism: Moraxella catarrhalis BC7
30 reactions and 18 genes.
Reactions are grouped by the subsystem they have in other AGORA2 strains.

1. 3-deoxy-D-manno-octulosonic-acid 8-phosphate synthease, reversible (KDOPSr), EC 2.5.1.55
   D-Arabinose 5-phosphate + H2O + Phosphoenolpyruvate <-> 3-Deoxy-D-manno-octulosonate 8-phosphate + phosphate  (cytoplasm)
   Genes: E9S_RS06745

2. 3-deoxy-manno-octulosonate-8-phosphatase (KDOPP), EC 3.1.3.45
   H2O + 3-Deoxy-D-manno-octulosonate 8-phosphate -> 3-Deoxy-D-manno-2-octulosonate + phosphate  (cytoplasm)
   Genes: E9S_RS04740 or WP_003664320.1

3. 3-deoxy-manno-octulosonate cytidylyltransferase (KDOCT2), EC 2.7.7.38
   CTP + 3-Deoxy-D-manno-2-octulosonate -> CMP-3-deoxy-D-manno-octulosonate + Diphosphate  (cytoplasm)
   Genes: WP_003669745.1 or E9S_RS05165 or DQN50_RS02545 [WP_003659217.1] or E9S_RS02320

4. 3-deoxy-D-manno-octulosonic acid transferase (CDOSKT), EC 2.4.99.13
   CMP-3-deoxy-D-manno-octulosonate + KDO-lipid IV(A) <-> CMP + H+ + KDO(2)-lipid IV(A)  (cytoplasm)
   Genes: E9S_RS06995

5. Endotoxin Synthesis (lauroyl transferase) (EDTXS1), EC 2.3.1.-
   Dodecanoyl-ACP (n-C12:0ACP) + KDO(2)-lipid IV(A) -> acyl carrier protein + KDO(2)-lipid IV(A) with laurate  (cytoplasm)
   Genes: E9S_RS04995 or E9S_RS03505

6. Endotoxin Synthesis (myristoyl transferase) (EDTXS2), EC 2.3.1.-
   KDO(2)-lipid IV(A) with laurate + Myristoyl-ACP (n-C14:0ACP) -> acyl carrier protein + KDO(2)-lipid (A)  (cytoplasm)

7. heptosyltransferase I (LPS core synthesis) (HEPT1), EC 2.4.1.-
   ADP-L-glycero-D-manno-heptose + KDO(2)-lipid (A) -> ADP + H+ + heptosyl-kdo2-lipidA  (cytoplasm)

8. heptosyltransferase II (LPS core synthesis) (HEPT2), EC 2.4.1.-
   ADP-L-glycero-D-manno-heptose + heptosyl-kdo2-lipidA -> ADP + H+ + heptosyl-heptosyl-kdo2-lipidA  (cytoplasm)

9. LPS heptose kinase I (LPS core synthesis) (HEPK1), EC 2.7.1.166
   ATP + heptosyl-heptosyl-kdo2-lipidA -> ADP + H+ + phospho-heptosyl-heptosyl-kdo2-lipidA  (cytoplasm)

10. heptosyltransferase III (LPS core synthesis) (HEPT3), EC 2.4.1.-
   ADP-L-glycero-D-manno-heptose + phospho-heptosyl-heptosyl-kdo2-lipidA -> ADP + H+ + heptosyl-phospho-heptosyl-heptosyl-kdo2-lipidA  (cytoplasm)

11. LPS heptose kinase II (LPS core synthesis) (HEPK2), EC 2.7.1.167
   ATP + heptosyl-phospho-heptosyl-heptosyl-kdo2-lipidA -> ADP + H+ + phospho-heptosyl-phospho-heptosyl-heptosyl-kdo2-lipidA  (cytoplasm)

12. 3-deoxy-D-manno-octulosonic acid transferase III (LPS core biosynthesis) (MOAT3C), EC 2.4.99.12
   CMP-3-deoxy-D-manno-octulosonate + phospho-heptosyl-phospho-heptosyl-heptosyl-kdo2-lipidA -> CMP + H+ + kdo-phospho-heptosyl-phospho-heptosyl-heptosyl-kdo2-lipidA  (cytoplasm)

13. rhamnosyltransferase I (LPS core biosynthesis) (RHAT1), EC 2.4.1.-
   dTDP-L-rhamnose + kdo-phospho-heptosyl-phospho-heptosyl-heptosyl-kdo2-lipidA -> dTDP + H+ + inner core oligosaccharide lipid A (E coli)  (cytoplasm)

14. glucosyltransferase I (LPS core synthesis) (GLCTR1), EC 2.4.1.-
   inner core oligosaccharide lipid A (E coli) + UDPglucose -> glucosyl-inner core oligosaccharide lipid A + H+ + UDP  (cytoplasm)

15. galactosyltransferase I (LPS core synthesis) (GALT1), EC 2.4.1.-
   glucosyl-inner core oligosaccharide lipid A + UDPglucose -> galactosyl-glucosyl-inner core oligosaccharide lipid A + H+ + UDP  (cytoplasm)

16. glucosyltransferase II (LPS core synthesis) (GLCTR2), EC 2.4.1.-
   galactosyl-glucosyl-inner core oligosaccharide lipid A + UDPglucose -> glucosyl-galactosyl-glucosyl-inner core oligosaccharide lipid A + H+ + UDP  (cytoplasm)

17. glucosyltransferase III (LPS core synthesis) (GLCTR3), EC 2.4.1.-
   glucosyl-galactosyl-glucosyl-inner core oligosaccharide lipid A + UDPglucose -> glucosyl-glucosyl-galactosyl-glucosyl-inner core oligosaccharide lipid A + H+ + UDP  (cytoplasm)

18. heptosyltransferase IV (LPS core synthesis) (HEPT4), EC 2.4.1.56
   ADP-L-glycero-D-manno-heptose + glucosyl-glucosyl-galactosyl-glucosyl-inner core oligosaccharide lipid A -> ADP + core oligosaccharide lipid A + H+  (cytoplasm)

19. 3-deoxy-D-manno-octulosonic acid transferase (MOAT), EC 2.4.99.12
   CMP-3-deoxy-D-manno-octulosonate + 2,3,23-Tetrakis(beta-hydroxymyristoyl)-D-glucosaminyl-1,6-beta-D-glucosamine 1,4-bisphosphate -> CMP + H+ + KDO-lipid IV(A)  (cytoplasm)
   Genes: E9S_RS06995

20. sedoheptulose 7-phosphate isomerase (reversible) (S7PIr), EC 5.3.1.-
   Sedoheptulose 7-phosphate <-> D-Glycero-D-manno-heptose 7-phosphate  (cytoplasm)

21. D-glycero-D-manno-heptose 7-phosphate kinase (GMHEPK), EC 2.7.1.167, 2.7.7.70
   ATP + D-Glycero-D-manno-heptose 7-phosphate -> ADP + D-Glycero-D-manno-heptose 1,7-bisphosphate + H+  (cytoplasm)

22. D-glycero-D-manno-heptose 1,7-bisphosphate phosphatase (GMHEPPA), EC 3.1.3.82, 3.1.3.83
   D-Glycero-D-manno-heptose 1,7-bisphosphate + H2O -> D-Glycero-D-manno-heptose 1-phosphate + phosphate  (cytoplasm)

23. D-glycero-D-manno-hepose 1-phosphate adenyltransferase (GMHEPAT), EC 2.7.1.167, 2.7.7.70
   ATP + D-Glycero-D-manno-heptose 1-phosphate + H+ -> ADP-D-glycero-D-manno-heptose + Diphosphate  (cytoplasm)

24. ADP-D-glycero-D-manno-heptose epimerase (AGMHE), EC 5.1.3.20
   ADP-D-glycero-D-manno-heptose -> ADP-L-glycero-D-manno-heptose  (cytoplasm)

25. dTDP-4-dehydrorhamnose reductase, reversible (TDPDRRr), EC 1.1.1.133
   dTDP-4-dehydro-6-deoxy-L-mannose(2-) + H+ + NADPH <-> dTDP-L-rhamnose + NADP+  (cytoplasm)

26. UDP-3-O-acetylglucosamine deacetylase (UHGADA), EC 3.5.1.108
   H2O + UDP-3-O-(3-hydroxytetradecanoyl)-N-acetylglucosamine -> Acetate + UDP-3-O-(3-hydroxytetradecanoyl)-D-glucosamine  (cytoplasm)
   Genes: WP_003669290.1 or E9S_RS02805

27. UDP-3-O-(3-hydroxymyristoyl)glucosamine acyltransferase (U23GAAT), EC 2.3.1.191
   (R)-3-Hydroxytetradecanoyl-[acyl-carrier protein] + UDP-3-O-(3-hydroxytetradecanoyl)-D-glucosamine -> acyl carrier protein + H+ + UDP-2,3-bis(3-hydroxytetradecanoyl)glucosamine  (cytoplasm)
   Genes: E9S_RS02300

28. Lipid A disaccaride synthase (LPADSS), EC 2.4.1.182
   2,3-Bis(3-hydroxytetradecanoyl)-beta-D-glucosaminyl 1-phosphate + UDP-2,3-bis(3-hydroxytetradecanoyl)glucosamine -> H+ + Lipid A Disaccharide + UDP  (cytoplasm)
   Genes: E9S_RS03610

29. Tetraacyldisaccharide 4kinase (TDSK), EC 2.7.1.130
   ATP + Lipid A Disaccharide -> ADP + H+ + 2,3,23-Tetrakis(beta-hydroxymyristoyl)-D-glucosaminyl-1,6-beta-D-glucosamine 1,4-bisphosphate  (cytoplasm)
   Genes: E9S_RS05170 or WP_003669746.1

30. UDP-sugar hydrolase (USHD), EC 3.6.1.45
   H2O + UDP-2,3-bis(3-hydroxytetradecanoyl)glucosamine -> 2 H+ + 2,3-Bis(3-hydroxytetradecanoyl)-beta-D-glucosaminyl 1-phosphate + UMP  (cytoplasm)
   Genes: WP_003659396.1 or E9S_RS01865